Glyoxylate and dicarboxylate metabolism in Leptospira interrogans serovar Lai str. 56601
Subsystem of 189518.3 (emmamglass/PATHGENN), a genome-scale metabolic model of Leptospira interrogans serovar Lai str. 56601. It holds 9 reactions and 16 genes.
The model file names no subsystems; reactions are grouped by the subsystem or pathway that their identifiers have in BiGG, VMH, KEGG or MetaCyc, so a group may be only a fragment of its pathway.
Identifiers like lil:LA_2702 are KEGG genes, often of other species, which seem to stand in for this genome's matching genes.

reaction | equation | compartment | EC | gene rule | PMID
Phosphoglycolate Phosphatase, Glyoxysomal | 2-Phosphoglycolate + H2O -> Phosphate + Glycolate | cytosol | 3.1.3.18 | lil:LA_2702 or roo:G5S37_20100 | -
(S)-2-Hydroxy-Acid Oxidase | O2 + Glycolate -> Glyoxalate + H2O2 | cytosol | 1.1.3.15 | cbut:ATN24_11095 | -
CAT | 2 H2O2 -> 2 H2O + O2 | cytosol | 1.11.1.21, 1.11.1.6 | sauo:BV401_39280 or lil:LA_1859 | -
Ethylmalonyl-Coa:Nadp+ Oxidoreductase (Decarboxylating) | Ethylmalonyl-CoA + NADP <-> NADPH + CO2 + Crotonyl-CoA | cytosol | 1.3.1.85 | lil:LA_0296 | -
(3R)-3-Hydroxybutanoyl-CoA hydro-lyase | (R)-3-Hydroxybutanoyl-CoA <-> H2O + Crotonyl-CoA | cytosol | 4.2.1.55 | lie:LIF_A3279 | -
Aminomethyltransferase | NAD + Glycine + Tetrahydrofolate <-> NADH + CO2 + NH3 + 5-10-Methylenetetrahydrofolate | cytosol | 1.4.4.2, 1.8.1.4, 2.1.2.10 | lil:LA_0362 or lil:LA_2886 or lil:LA_0361 or lil:LA_0360 or lil:LA_1223 or lil:LA_2115 | -
rxn03440 | L-erythro-3-Methylmalyl-CoA <-> Mesaconyl-CoA + H2O | cytosol | 4.2.1.148 | lil:LA_2627 | -
Nad+ Oxidoreductase | NAD + Formate -> NADH + CO2 | cytosol | 1.17.1.9, 1.2.1.2 | colw:A3Q33_18170 | -
(2R)-ethylmalonyl-CoA CoA-carbonylmutase | (2R)-ethylmalonyl-CoA <-> (2S)-Methylsuccinyl-CoA | cytosol | 5.4.99.63 | lil:LB_074 | -

Genes: lil:LA_2702, roo:G5S37_20100, sauo:BV401_39280, lil:LA_1859, lil:LA_0296, lil:LA_0362, lil:LA_2886, lil:LA_0361, lil:LA_0360, lil:LA_1223, lil:LA_2115, lil:LA_2627, cbut:ATN24_11095, lie:LIF_A3279, colw:A3Q33_18170, lil:LB_074